Nucleotides and nucleic acids in Pediococcus pentosaceus ATCC 25745
Subsystem of EMBL GEMs Pediococcus pentosaceus ATCC 25745, a genome-scale metabolic model of Pediococcus pentosaceus ATCC 25745. It holds 8 reactions and 6 genes.
The model file names no subsystems; reactions are grouped by the subsystem or pathway that their identifiers have in BiGG, VMH, KEGG or MetaCyc, so a group may be only a fragment of its pathway.

1. Deoxycytidine kinase, EC 2.7.1.145, 2.7.1.213, 2.7.1.74
   ATP + Deoxycytidine → ADP + DCMP + H+  (cytosol)
   Genes: PEPE_RS03180

2. NAD kinase  GTP, EC 2.7.1.23
   GTP + NAD+ → GDP + H+ + NADP+  (cytosol)
   Genes: PEPE_RS05810

3. NAD kinase  dATP, EC 2.7.1.23
   DATP + NAD+ → DADP + H+ + NADP+  (cytosol)
   Genes: PEPE_RS05810

4. NAD kinase  dGTP, EC 2.7.1.23
   DGTP + NAD+ → DGDP + H+ + NADP+  (cytosol)
   Genes: PEPE_RS05810

5. NAD kinase  dCTP, EC 2.7.1.23
   DCTP + NAD+ → DCDP + H+ + NADP+  (cytosol)
   Genes: PEPE_RS05810

6. NAD kinase  dTTP, EC 2.7.1.23
   DTTP + NAD+ → DTDP + H+ + NADP+  (cytosol)
   Genes: PEPE_RS05810

7. Phosphoribosylformylglycinamidine synthase, EC 6.3.5.3
   ATP + N2-Formyl-N1-(5-phospho-D-ribosyl)glycinamide + L-Glutamine + H2O → ADP + 2-(Formamido)-N1-(5-phospho-D-ribosyl)acetamidine + L-Glutamate + 2 H+ + Phosphate  (cytosol)
   Genes: purQ and purS and purL

8. Phosphoribosylaminoimidazole synthetase, EC 6.3.3.1
   ATP + 2-(Formamido)-N1-(5-phospho-D-ribosyl)acetamidine → ADP + 5-amino-1-(5-phospho-D-ribosyl)imidazole + H+ + Phosphate  (cytosol)
   Genes: purM

Genes: PEPE_RS03180, PEPE_RS05810, purM, purQ, purS, purL